Vancomycin resistance - Lactococcus lactis subsp. lactis Il1403
KEGG pathway lla01502
Organism: Lactococcus lactis subsp. lactis Il1403 (Prokaryotes > Bacteria > Bacilli > Lactococcus)
Derived from the reference map by orthology, which does not show that the pathway is active here.
Class: Human Diseases > Drug resistance: antimicrobial

Vancomycin (VCM) is a glycopeptide antibiotic agent that inhibits the synthesis of peptidolgycan in the production of bacterial cell walls. It is active in most Gram-positive bacteria and acts by binding to the D-Ala-D-Ala C-terminus of pentapeptide, thus blocking the addition of subunits to the peptidoglycan backbone. The resistance to VCM was first described among enterococci in the late 1980s in Europe. Subsequently, vancomycin-resistant enteococci (VRE) have been observed in many countries. The genes encoding resistance are carried on plasmids that can tranfer themselves from cell to cell and on tranponsons that can jump from plamids to the chromosome. Up to now, at least six resistance operon types are characterized, namely VanA, VanB, VanC, VanD, VanE and VanG. The VanA and VanB operons are detected on plasmids or in the chromosome, whereas the rest are found in the chromosome. In addition, Streptomyces, which is non-pathogenic, non-glycopeptide-producing actinomycete, also shows high-level resistance to VCM. In Streptomyces, novel genes (vanK and vanJ) are characterized with no counterparts found in the resistance clusters of pathogenic bacteria. The expression of vancomycin resistance pathway is induced by the VanS-VanR two component system, and D-Ala-D-Lac or D-Ala-D-Ser dipsipeptides are formed in place of D-Ala-D-Ala dipeptide. Thus, VCM cannot bind to pentadepsipeptide[D-Lac] or pentadepsipeptide[D-Ser]. The D-Ala-D-Lac variation shows high levels of resistance to VCM, especially in VanA type, wheras the D-Ala-D-Ser variation shows low levels of resistance. The modified pepidoglycan can interact with cross-linking enzymes (PBPs), thus cell wall is successfully formed.

Genes:
ddl (L140690): D-alanine-D-alanine ligase [K01921; EC 6.3.2.4]
dal (L0103): alanine racemase [K01775; EC 5.1.1.1]
murF (L141766): D-Ala-D-Ala adding enzyme [K01929; EC 6.3.2.10]
mraY (L91444): phospho-N-acetylmuramoyl-pentapeptide transferase [K01000; EC 2.7.8.13]
murG (L0238): peptidoglycan synthesis protein MurG [K02563; EC 2.4.1.227]
dacB (L175147): D-alanyl-D-alanine carboxypeptidase [K07260; EC 3.4.17.14]
